# Inositol phosphate metabolism - Stutzerimonas stutzeri DSM 10701
KEGG pathway psj00562
Organism: Stutzerimonas stutzeri DSM 10701 (Prokaryotes > Bacteria > other Gammaproteobacteria > Stutzerimonas)
Genes are placed on KEGG's reference pathway by orthology. The organism may not use every step.
Class: Metabolism > Carbohydrate metabolism

Reactions:
- 1D-myo-Inositol 3-phosphate => myo-Inositol. 1D-myo-Inositol 3-phosphate + H2O <=> myo-Inositol + Orthophosphate (R01187, EC 3.1.3.25). Catalysed by myo-inositol-1(or 4)-monophosphatase: PSJM300_12825, PSJM300_13735.
- Inositol 1-phosphate => myo-Inositol. Inositol 1-phosphate + H2O <=> myo-Inositol + Orthophosphate (R01185, EC 3.1.3.25). Catalysed by myo-inositol-1(or 4)-monophosphatase: PSJM300_12825, PSJM300_13735.
- 3-Oxopropanoate => Acetyl-CoA. 3-Oxopropanoate + CoA + NAD+ <=> Acetyl-CoA + CO2 + NADH + H+ (R00705, EC 1.2.1.18, 1.2.1.27). Catalysed by malonate-semialdehyde dehydrogenase (acetylating) / methylmalonate-semialdehyde dehydrogenase: PSJM300_02395, PSJM300_09915.
- 3-Oxopropanoate => Acetyl-CoA. 3-Oxopropanoate + CoA + NADP+ <=> Acetyl-CoA + CO2 + NADPH + H+ (R00706, EC 1.2.1.18). Catalysed by malonate-semialdehyde dehydrogenase (acetylating) / methylmalonate-semialdehyde dehydrogenase: PSJM300_02395, PSJM300_09915.
- Glycerone phosphate => D-Glyceraldehyde 3-phosphate. D-Glyceraldehyde 3-phosphate <=> Glycerone phosphate (R01015, EC 5.3.1.1). Catalysed by triosephosphate isomerase (TIM): tpiA (PSJM300_15335).
- myo-Inositol 4-phosphate => myo-Inositol. myo-Inositol 4-phosphate + H2O <=> myo-Inositol + Orthophosphate (R01186, EC 3.1.3.25). Catalysed by myo-inositol-1(or 4)-monophosphatase: PSJM300_12825, PSJM300_13735.
- Phytic acid => D-myo-Inositol 1,2,4,5,6-pentakisphosphate. Phytic acid + H2O <=> D-myo-Inositol 1,2,4,5,6-pentakisphosphate + Orthophosphate (R03371, EC 3.1.3.8). Catalysed by 3-phytase: PSJM300_08700.
